One subsystem of Gut microbiome atlas model msp_0203, a genome-scale metabolic model of Negativibacillus massiliensis (metagenomic species pangenome msp_0203): 7 reactions.
The model file names no subsystems; reactions are grouped by the subsystem or pathway that their identifiers have in BiGG, VMH, KEGG or MetaCyc, so a group may be only a fragment of its pathway.

- H2O + GSH <-> L-Glutamate + Cys-Gly in the cytosol. glutathione hydralase (periplasmic) (EC 2.3.2.2, 3.4.11.4), no gene assigned.
- H2O + Cys-Gly <-> Glycine + L-Cysteine in the cytosol. membrane alanyl aminopeptidase (EC 3.4.11.2, 3.4.11.1, 3.4.11.23, 3.4.13.3), no gene assigned.
- gamma-Glutamylcysteine -> L-Cysteine + 5-Oxoproline in the cytosol. (5-L-Glutamyl)-L-amino-acid 5-glutamyltransferase (cyclizing) (EC 2.3.2.4), no gene assigned.
- (5-L-Glutamyl)-L-amino acid -> 5-Oxoproline + L-Amino acid in the cytosol. (5-L-Glutamyl)-L-amino-acid 5-glutamyltransferase (cyclizing) (EC 2.3.2.4), no gene assigned.
- S-Adenosylmethioninamine + Cadaverine -> H+ + 5-Methylthioadenosine + Aminopropylcadaverine in the cytosol. S-adenosylmethioninamine:cadaverine 3-aminopropyltransferase (EC 2.5.1.16), no gene assigned.
- H2O + 2'-Deoxyribonucleoside diphosphate + Tryparedoxin disulfide -> 2 H+ + Ribonucleoside diphosphate + Tryparedoxin in the cytosol. 2'-deoxyribonucleoside-diphosphate:tryparedoxin-disulfide (EC 1.17.4.1), no gene assigned.
- TSH + Ribonucleoside diphosphate -> H2O + TSST + 2'-Deoxyribonucleoside diphosphate in the cytosol. 2'-deoxyribonucleoside-diphosphate:trypanothione-disulfide (EC 1.17.4.1), no gene assigned.

Subsystem: Glutathione metabolism